# Cardiolipin Biosynthesis CL(18:1(9Z)/18:2(9Z,12Z)/20:0/20:0) (SMP0084891, PW085909)

Organism: Caenorhabditis elegans
Category: Metabolite Pathway / Metabolic

## Description
Cardiolipin (CL) is an important component of the inner mitochondrial membrane where it constitutes about 20% of the total lipid composition. It is essential for the optimal function of numerous enzymes that are involved in mitochondrial energy metabolism (Wikipedia). Cardiolipin biosynthesis occurs mainly in the mitochondria, but there also exists an alternative synthesis route for CDP-diacylglycerol that takes place in the endoplasmic reticulum. This second route may supplement this pathway. All membrane-localized enzymes are coloured dark green in the image. First, dihydroxyacetone phosphate (or glycerone phosphate) from glycolysis is used by the cytosolic enzyme glycerol-3-phosphate dehydrogenase [NAD(+)] to synthesize sn-glycerol 3-phosphate. Second, the mitochondrial outer membrane enzyme glycerol-3-phosphate acyltransferase esterifies an acyl-group to the sn-1 position of sn-glycerol 3-phosphate to form 1-acyl-sn-glycerol 3-phosphate (lysophosphatidic acid or LPA). Third, the enzyme 1-acyl-sn-glycerol-3-phosphate acyltransferase converts LPA into phosphatidic acid (PA or 1,2-diacyl-sn-glycerol 3-phosphate) by esterifying an acyl-group to the sn-2 position of the glycerol backbone. PA is then transferred to the inner mitochondrial membrane to continue cardiolipin synthesis. Fourth, magnesium-dependent phosphatidate cytidylyltransferase catalyzes the conversion of PA into CDP-diacylglycerol. Fifth, CDP-diacylglycerol--glycerol-3-phosphate 3-phosphatidyltransferase synthesizes phosphatidylglycerophosphate (PGP). Sixth, phosphatidylglycerophosphatase and protein-tyrosine phosphatase dephosphorylates PGP to form phosphatidylglycerol (PG). Last, cardiolipin synthase catalyzes the synthesis of cardiolipin by transferring a phosphatidyl group from a second CDP-diacylglycerol to PG.

## Reactions
1. NADH + Dihydroxyacetone phosphate + Hydrogen Ion => NAD + Glycerol 3-phosphate; catalysed by Glycerol-3-phosphate dehydrogenase [NAD(+)], cytoplasmic (gpdh-2)
2. Oleoyl-CoA + Glycerol 3-phosphate => Coenzyme A + LPA(18:1(9Z)/0:0); catalysed by Probable glycerol-3-phosphate acyltransferase, mitochondrial (acl-6)
3. Linoleoyl-CoA + LPA(18:1(9Z)/0:0) => Coenzyme A + PA(18:1(9Z)/18:2(9Z,12Z)); catalysed by Putative 1-acyl-sn-glycerol-3-phosphate acyltransferase acl-1 (acl-1)
4. Transport: PA(18:1(9Z)/18:2(9Z,12Z)) [Mitochondrial Outer Membrane] => PA(18:1(9Z)/18:2(9Z,12Z)) [Mitochondrial Inner Membrane]
5. Cytidine triphosphate + PA(18:1(9Z)/18:2(9Z,12Z)) => CDP-DG(18:1(9Z)/18:2(9Z,12Z)) + Pyrophosphate; catalysed by Phosphatidate cytidylyltransferase (cdgs-1); EC 2.7.7.41
6. CDP-DG(18:1(9Z)/18:2(9Z,12Z)) + Glycerol 3-phosphate => Cytidine monophosphate + PGP(18:1(9Z)/18:2(9Z,12Z)); catalysed by CDP-diacylglycerol--glycerol-3-phosphate 3-phosphatidyltransferase (pgs-1); EC 2.7.8.5
7. Water + PGP(18:1(9Z)/18:2(9Z,12Z)) => PG(18:1(9Z)/18:2(9Z,12Z)) + Phosphate; catalysed by Uncharacterized protein (F13D11.3)
8. PG(18:1(9Z)/18:2(9Z,12Z)) + CDP-DG(20:0/20:0) => Cytidine monophosphate + CL(18:1(9Z)/18:2(9Z,12Z)/20:0/20:0); catalysed by Probable cardiolipin synthase (CMP-forming) (crls-1)

## Linked pathways
Glycolysis via Dihydroxyacetone phosphate

## Proteins
Probable glycerol-3-phosphate dehydrogenase 2 (gpdh-2, P34517); Probable cardiolipin synthase (CMP-forming) (crls-1, O01916); Uncharacterized protein (F13D11.3, Q19388); CDP-diacylglycerol--glycerol-3-phosphate 3-phosphatidyltransferase (pgs-1, Q9BL79); Phosphatidate cytidylyltransferase (cdgs-1, P53439); Putative 1-acyl-sn-glycerol-3-phosphate acyltransferase acl-1 (acl-1, Q93841); Probable glycerol-3-phosphate acyltransferase, mitochondrial (acl-6, Q22949)

## Metabolites
CDP-DG(18:1(9Z)/18:2(9Z,12Z)); CDP-DG(20:0/20:0); CL(18:1(9Z)/18:2(9Z,12Z)/20:0/20:0); Coenzyme A; Cytidine monophosphate; Cytidine triphosphate; Dihydroxyacetone phosphate; Glycerol 3-phosphate; Hydrogen Ion; LPA(18:1(9Z)/0:0); Linoleoyl-CoA; NAD; NADH; Oleoyl-CoA; PA(18:1(9Z)/18:2(9Z,12Z)); PG(18:1(9Z)/18:2(9Z,12Z)); PGP(18:1(9Z)/18:2(9Z,12Z)); Phosphate; Pyrophosphate; Water

## References
PMID 22409430, PMID 28978773, PMID 26121959, PMID 7906398, PMID 9851916, PMID 24449268